Geraniol degradation in Escherichia coli (strain 55989 / EAEC)
Subsystem of Path2Models BMID000000140968, a genome-scale metabolic model of Escherichia coli (strain 55989 / EAEC). It holds 4 reactions and 5 genes.
The model assigns no subsystems; reactions are grouped by the KEGG pathway of their KEGG reaction, so a group may be only a fragment of its pathway. Arrows are two-way because the pipeline did not curate directions.

reaction | equation | compartment | EC | gene rule | PMID
3-methylcrotonyl-CoA:acetyl-CoA C-acyltransferase | CoA + 5-methyl-3-oxo-4-hexenoyl-CoA <=> acetyl-CoA(4-) + 3-methylbut-2-enoyl-CoA | intracellular | 2.3.1.16 | EC55989_2586 or EC55989_4320 | -
7-methyl-3-oxo-6-octenoyl-CoA:acetyl-CoA C-acyltransferase | CoA + 7-methyl-3-oxooct-6-enoyl-CoA OK <=> acetyl-CoA(4-) + 5-methylhex-4-enoyl-CoA | intracellular | 2.3.1.-, 2.3.1.16 | EC55989_2586 or EC55989_4320 | -
3-hydroxy-5-methylhex-4-enoyl-CoA:NAD+ oxidoreductase | H(+) + NADH(2-) + 5-methyl-3-oxo-4-hexenoyl-CoA <=> 3-hydroxy-5-methylhex-4-enoyl-CoA + NAD(+) | intracellular | 1.1.1.35 | EC55989_2585 or EC55989_4321 | -
3-hydroxy-5-methylhex-4-enoyl-CoA hydro-lyase | H2O + (2E)-5-methylhexa-2,4-dienoyl-CoA <=> 3-hydroxy-5-methylhex-4-enoyl-CoA | intracellular | 4.2.1.-, 4.2.1.17 | EC55989_1529 or EC55989_2585 or EC55989_4321 | -

Genes: EC55989_2586, EC55989_4320, EC55989_2585, EC55989_4321, EC55989_1529